Listeria_grayi_DSM_20601 (opencobra/cobratoolbox): Purine synthesis
Organism: Listeria grayi DSM 20601
11 reactions and 12 genes.

- N6-(1,2-Dicarboxyethyl)-AMP ⇌ AMP + Fumarate in the cytosol. adenylsuccinate lyase (EC 4.3.2.2), encoded by 525367.9.peg.2471.
- (S)-2-[5-Amino-1-(5-phospho-D-ribosyl)imidazole-4-carboxamido]succinate ⇌ Fumarate + 5-Amino-1-(5-Phospho-D-ribosyl)imidazole-4-carboxamide in the cytosol. adenylosuccinate lyase (EC 4.3.2.2), encoded by 525367.9.peg.2471.
- 5-Amino-1-(5-Phospho-D-ribosyl)imidazole-4-carboxamide + 10-Formyltetrahydrofolate ⇌ 5-Formamido-1-(5-phospho-D-ribosyl)imidazole-4-carboxamide + 5,6,7,8-Tetrahydrofolate in the cytosol. phosphoribosylaminoimidazolecarboxamide formyltransferase (EC 2.1.2.3), encoded by 525367.9.peg.2463.
- H2O + IMP ⇌ 5-Formamido-1-(5-phospho-D-ribosyl)imidazole-4-carboxamide in the cytosol. IMP cyclohydrolase (EC 2.1.2.3, 3.5.4.10), encoded by 525367.9.peg.2463.
- H2O + L-glutamine + 5-Phospho-alpha-D-ribose 1-diphosphate → Diphosphate + L-glutamate(1-) + 5-Phospho-beta-D-ribosylamine in the cytosol. glutamine phosphoribosyldiphosphate amidotransferase (EC 2.4.2.14), encoded by 525367.9.peg.2466.
- Glycine + ATP + 5-Phospho-beta-D-ribosylamine → H+ + phosphate + ADP + N1-(5-Phospho-D-ribosyl)glycinamide in the cytosol. phosphoribosylglycinamide synthetase, encoded by 525367.9.peg.2462.
- 10-Formyltetrahydrofolate + N1-(5-Phospho-D-ribosyl)glycinamide → H+ + 5,6,7,8-Tetrahydrofolate + N2-Formyl-N1-(5-phospho-D-ribosyl)glycinamide in the cytosol. phosphoribosylglycinamide formyltransferase, irreversible, encoded by 525367.9.peg.2464.
- H2O + ATP + L-glutamine + N2-Formyl-N1-(5-phospho-D-ribosyl)glycinamide → H+ + phosphate + L-glutamate(1-) + ADP + 2-(Formamido)-N1-(5-phospho-D-ribosyl)acetamidine in the cytosol. phosphoribosylformylglycinamidine synthase (EC 6.3.5.3), encoded by 525367.9.peg.2467 or (525367.9.peg.2468 and 525367.9.peg.2469).
- ATP + 2-(Formamido)-N1-(5-phospho-D-ribosyl)acetamidine → 2 H+ + phosphate + 5-amino-1-(5-phospho-D-ribosyl)imidazole + ADP in the cytosol. phosphoribosylaminoimidazole synthase (EC 6.3.3.1), encoded by 525367.9.peg.2465.
- 5-amino-1-(5-phospho-D-ribosyl)imidazole + ATP + Bicarbonate → H+ + phosphate + 5-amino-1-(5-phospho-D-ribosyl)imidazole-4-carboxylate + ADP in the cytosol. Phosphoribosylaminoimidazole carboxylase, encoded by 525367.9.peg.2472 and 525367.9.peg.2473.
- 5-amino-1-(5-phospho-D-ribosyl)imidazole-4-carboxylate + ATP + L-aspartate(1-) → H+ + phosphate + ADP + (S)-2-[5-Amino-1-(5-phospho-D-ribosyl)imidazole-4-carboxamido]succinate in the cytosol. phosphoribosylaminoimidazolesuccinocarboxamide synthase (EC 6.3.2.6), encoded by 525367.9.peg.2470.

Genes: 525367.9.peg.2471, 525367.9.peg.2463, 525367.9.peg.2472, 525367.9.peg.2473, 525367.9.peg.2464, 525367.9.peg.2466, 525367.9.peg.2462, 525367.9.peg.2465, 525367.9.peg.2470, 525367.9.peg.2467, 525367.9.peg.2468, 525367.9.peg.2469